One subsystem of Pseudomonas_aeruginosa_RSW15_SEED_model (liaochen1988/Source_code_for_Pseudomonas_Metabolomics_Paper), a genome-scale metabolic model of Pseudomonas aeruginosa: 10 reactions and 14 genes.
The model file names no subsystems; reactions are grouped by the subsystem or pathway that their identifiers have in BiGG, VMH, KEGG or MetaCyc, so a group may be only a fragment of its pathway.

1. Succinate:CoA ligase (ADP-forming), EC 6.2.1.5
   ATP + CoA + Succinate ⇌ ADP + Phosphate + Succinyl-CoA  (cytosol_0)
   Genes: fig|287.6645.peg.4050 and fig|287.6645.peg.4049

2. succinyl-CoA:enzyme N6-(dihydrolipoyl)lysine S-succinyltransferase, EC 2.3.1.61
   Succinyl-CoA + Dihydrolipoamide ⇌ CoA + S-Succinyldihydrolipoamide  (cytosol_0)
   Genes: fig|287.6645.peg.4052

3. 3-Carboxy-1-hydroxypropyl-ThPP:lipoamde, EC 1.2.4.2
   Lipoamide + 3-Carboxy-1-hydroxypropyl-ThPP ⇌ TPP + S-Succinyldihydrolipoamide  (cytosol_0)
   Genes: fig|287.6645.peg.4053 or fig|287.6645.peg.6242

4. 2-Oxoglutarate:Thiamin diphosphate 2-oxidoreductase(decarboxylating, EC 1.2.4.2
   2-Oxoglutarate + TPP + H+ → CO2 + 3-Carboxy-1-hydroxypropyl-ThPP  (cytosol_0)
   Genes: fig|287.6645.peg.4053 or fig|287.6645.peg.6242

5. S malate hydro lyase fumarate forming, EC 4.2.1.2
   L-Malate ⇌ H2O + Fumarate  (cytosol_0)
   Genes: fig|287.6645.peg.5104 or (fig|287.6645.peg.5244 or fig|287.6645.peg.4816)

6. Isocitrate:NADP+ oxidoreductase (decarboxylating), EC 1.1.1.42
   NADP + Isocitrate ⇌ NADPH + H+ + Oxalosuccinate  (cytosol_0)
   Genes: fig|287.6645.peg.2719 or fig|287.6645.peg.2718

7. oxalosuccinate carboxy lyase 2 oxoglutarate forming, EC 1.1.1.42, 4.1.1.-
   H+ + Oxalosuccinate → CO2 + 2-Oxoglutarate  (cytosol_0)
   Genes: fig|287.6645.peg.2718 or fig|287.6645.peg.2719

8. isocitrate hydro lyase cis aconitate forming, EC 4.2.1.3
   Isocitrate ⇌ H2O + cis-Aconitate  (cytosol_0)
   Genes: fig|287.6645.peg.3843 or ((fig|287.6645.peg.4080 or fig|287.6645.peg.3843) and fig|287.6645.peg.4080)

9. citrate hydro lyase cis aconitate forming, EC 4.2.1.3, 4.2.1.4
   Citrate ⇌ H2O + cis-Aconitate  (cytosol_0)
   Genes: fig|287.6645.peg.3843 or ((fig|287.6645.peg.3843 or fig|287.6645.peg.4080) and fig|287.6645.peg.4080)

10. acetyl CoA oxaloacetate C acetyltransferase thioester hydrolysing, EC 2.3.3.1, 2.3.3.16, 2.3.3.3
   H2O + Acetyl-CoA + Oxaloacetate → CoA + H+ + Citrate  (cytosol_0)
   Genes: fig|287.6645.peg.4058 or fig|287.6645.peg.1260

Subsystem: Citrate cycle (TCA cycle)